Path2Models BMID000000141286: Novobiocin biosynthesis
Organism: Methanococcus maripaludis (strain S2 / LL)
2 reactions and 5 genes.
The model assigns no subsystems; reactions are grouped by the KEGG pathway of their KEGG reaction, so a group may be only a fragment of its pathway. Arrows are two-way because the pipeline did not curate directions.

1. L-tyrosine:2-oxoglutarate aminotransferase, EC 2.6.1.1, 2.6.1.5, 2.6.1.57, 2.6.1.9
   2-oxoglutarate + L-tyrosine zwitterion <=> 3-(4-hydroxyphenyl)pyruvate + L-glutamate  (intracellular)
   Genes: MMP_RS05545 [MMP1072] or hisC [MMP1216] or MetaCyc_GJ77_109_MONOMER

2. Prephenate:NAD+ oxidoreductase(decarboxylating), EC 1.3.1.12, 1.3.1.43, 1.3.1.52
   prephenate + NAD(+) <=> NADH(2-) + CO(2) + 3-(4-hydroxyphenyl)pyruvate  (intracellular)
   Genes: MMP_RS07780 [MMP1514] or MetaCyc_GJ77_1553_MONOMER